KBase model GCF_000014285.1: D-Glutamine and D-glutamate metabolism
Organism: Granulibacter bethesdensis CGDNIH1
3 reactions and 3 genes.
The model file names no subsystems; reactions are grouped by the subsystem or pathway that their identifiers have in BiGG, VMH, KEGG or MetaCyc, so a group may be only a fragment of its pathway.

- ATP + L-Alanine + UDP-MurNAc → ADP + Phosphate + H+ + UDP-N-acetylmuramoyl-L-alanine in the cytosol. UDP-N-acetylmuramate:L-alanine ligase (ADP-forming) (EC 6.3.2.8), encoded by GBCGDNIH1_RS02205.
- ATP + D-Glutamate + UDP-N-acetylmuramoyl-L-alanine → ADP + Phosphate + H+ + UDP-N-acetylmuramoyl-L-alanyl-D-glutamate in the cytosol. UDP-N-acetylmuramoyl-L-alanine:D-glutamate ligase(ADP-forming) (EC 6.3.2.9), encoded by GBCGDNIH1_RS02220.
- L-Glutamate ⇌ D-Glutamate in the cytosol. glutamate racemase (EC 5.1.1.3), encoded by GBCGDNIH1_RS04460.